Lactobacillus parabuchneri strain FAM21834 (Tjmoutinho/Lactobacillus): Glycine, serine and threonine metabolism
Organism: Lentilactobacillus parabuchneri
19 reactions and 31 genes.
The model file names no subsystems; reactions are grouped by the subsystem or pathway that their identifiers have in BiGG, VMH, KEGG or MetaCyc, so a group may be only a fragment of its pathway.

1. ATP:L-aspartate 4-phosphotransferase, EC 2.7.2.4
   ATP + L-Aspartate <=> ADP + 4-Phospho-L-aspartate  (cytosol)
   Genes: (152331_._20_._peg_._1458 or 152331_._20_._peg_._991) or 152331_._20_._peg_._1624

2. L-Aspartate-4-semialdehyde:NADP+ oxidoreductase (phosphorylating), EC 1.2.1.11
   NADPH + H+ + 4-Phospho-L-aspartate => NADP + Phosphate + L-Aspartate4-semialdehyde  (cytosol)
   Genes: 152331_._20_._peg_._1466 or 152331_._20_._peg_._1466

3. L-Homoserine:NAD+ oxidoreductase, EC 1.1.1.3
   NAD + L-Homoserine <=> NADH + H+ + L-Aspartate4-semialdehyde  (cytosol)
   Genes: 152331_._20_._peg_._990 or 152331_._20_._peg_._990

4. L-Homoserine:NADP+ oxidoreductase, EC 1.1.1.3
   NADP + L-Homoserine <=> NADPH + H+ + L-Aspartate4-semialdehyde  (cytosol)
   Genes: 152331_._20_._peg_._990 or 152331_._20_._peg_._990

5. ATP:(R)-glycerate 3-phosphotransferase, EC 2.7.1.31
   ATP + Glycerate <=> ADP + H+ + 3-Phosphoglycerate  (cytosol)
   Genes: 152331_._20_._peg_._1016

6. 3-Phospho-D-glycerate:NAD+ 2-oxidoreductase, EC 1.1.1.95
   NAD + 3-Phosphoglycerate <=> NADH + H+ + 3-Phosphonooxypyruvate  (cytosol)
   Genes: 152331_._20_._peg_._1331 or 152331_._20_._peg_._1780 or 152331_._20_._peg_._1935 or 152331_._20_._peg_._259 or 152331_._20_._peg_._619 or 152331_._20_._peg_._65 or 152331_._20_._peg_._903

7. 3-Phosphoserine:2-oxoglutarate aminotransferase, EC 2.6.1.52
   2-Oxoglutarate + phosphoserine <=> L-Glutamate + 3-Phosphonooxypyruvate  (cytosol)
   Genes: 152331_._20_._peg_._618

8. D-Glycerate:NADP+ 2-oxidoreductase, EC 1.1.1.79, 1.1.1.81
   NADP + Glycerate <=> NADPH + H+ + Hydroxypyruvate  (cytosol)
   Genes: 152331_._20_._peg_._697 or 152331_._20_._peg_._697

9. D-Glycerate:NAD+ 2-oxidoreductase, EC 1.1.1.26, 1.1.1.29, 1.1.1.81
   NAD + Glycerate <=> NADH + H+ + Hydroxypyruvate  (cytosol)
   Genes: 152331_._20_._peg_._697 or 152331_._20_._peg_._697 or 152331_._20_._peg_._697

10. ATP:L-homoserine O-phosphotransferase, EC 2.7.1.39
   ATP + L-Homoserine <=> ADP + H+ + O-Phospho-L-homoserine  (cytosol)
   Genes: 152331_._20_._peg_._1902 or 152331_._20_._peg_._988

11. O-phospho-L-homoserine phosphate-lyase (adding water;L-threonine-forming), EC 4.2.3.1, 4.2.99.2
   H2O + O-Phospho-L-homoserine => Phosphate + L-Threonine  (cytosol)
   Genes: 152331_._20_._peg_._989

12. rxn12191, EC 1.1.1.-, 1.1.1.1
   NADP + Choline <=> NADPH + H+ + Betaine aldehyde  (cytosol)
   Genes: 152331_._20_._peg_._1281 or 152331_._20_._peg_._1597 or 152331_._20_._peg_._1994 or 152331_._20_._peg_._2194 or 152331_._20_._peg_._64

13. choline dehydrogenase, EC 1.1.1.1
   NAD + Choline <=> NADH + H+ + Betaine aldehyde  (cytosol)
   Genes: 152331_._20_._peg_._1281 or 152331_._20_._peg_._1597 or 152331_._20_._peg_._1994 or 152331_._20_._peg_._2194 or 152331_._20_._peg_._64

14. L-cystathionine cysteine-lyase (deaminating; 2-oxobutanoate-forming), EC 4.4.1.1
   H2O + Cystathionine => NH3 + L-Cysteine + 2-Oxobutyrate  (cytosol)
   Genes: 152331_._20_._peg_._2623

15. L-serine hydro-lyase (adding hydrogen sulfide, L-cysteine-forming), EC 4.2.1.22
   L-Serine + H+ + H2S <=> H2O + L-Cysteine  (cytosol)
   Genes: 152331_._20_._peg_._2624

16. D-serine ammonia-lyase, EC 4.3.1.18
   D-Serine => NH3 + Pyruvate  (cytosol)
   Genes: 152331_._20_._peg_._1168 or 152331_._20_._peg_._1169

17. 5,10-Methylenetetrahydrofolate:glycine hydroxymethyltransferase, EC 2.1.2.1
   H2O + Glycine + 5-10-Methylenetetrahydrofolate <=> L-Serine + Tetrahydrofolate  (cytosol)
   Genes: 152331_._20_._peg_._19

18. L-serine hydro-lyase [adding 1-C-(indol-3-yl)glycerol 3-phosphate; L-tryptophan and glyceraldehyde-3-phosphate-forming], EC 4.2.1.20
   L-Serine + Indoleglycerol phosphate => H2O + L-Tryptophan + Glyceraldehyde3-phosphate  (cytosol)
   Genes: 152331_._20_._peg_._1217 and 152331_._20_._peg_._1218

19. S-aminomethyldihydrolipoylprotein:(6S)-tetrahydrofolate aminomethyltransferase (ammonia-forming), EC 2.1.2.10
   Tetrahydrofolate + S-Aminomethyldihydrolipoylprotein => NH3 + 5-10-Methylenetetrahydrofolate + Dihydrolipolprotein  (cytosol)
   Genes: 152331_._20_._peg_._501